Pathway: Biosynthesis of secondary metabolites - Mesobacillus jeotgali (part 2 of 2)
KEGG pathway mjo01110
Organism: Mesobacillus jeotgali (Prokaryotes > Bacteria > Bacilli > Mesobacillus)
Projected from a reference pathway through KEGG orthologs, so not all of it need apply to this organism.

Further reactions:
- Pyruvate <=> Acetyl-CoA. Pyruvate + CoA + NAD+ <=> Acetyl-CoA + CO2 + NADH + H+ (R00209, EC 1.2.1.104). Catalysed by pyruvate dehydrogenase E1 component subunit alpha: pdhA (FOF60_07885), pdhA (FOF60_09440); pyruvate dehydrogenase E1 component subunit beta: FOF60_07890; dihydrolipoyl dehydrogenase: lpdA; pyruvate dehydrogenase E2 component (dihydrolipoyllysine-residue acetyltransferase): FOF60_07895.
- Pyruvate <=> Acetyl-CoA. 2 Reduced ferredoxin + Acetyl-CoA + CO2 + 2 H+ <=> 2 Oxidized ferredoxin + Pyruvate + CoA (R01196, EC 1.2.7.1, 1.2.7.11). Catalysed by pyruvate ferredoxin oxidoreductase alpha subunit: FOF60_07515; pyruvate ferredoxin oxidoreductase gamma subunit: FOF60_07510; 2-oxoglutarate/2-oxoacid ferredoxin oxidoreductase subunit alpha: FOF60_05500, FOF60_09145; 2-oxoglutarate/2-oxoacid ferredoxin oxidoreductase subunit beta: FOF60_05505, FOF60_09150.
- Sinapyl alcohol <=> Syringyl lignin (R03919, EC 1.11.1.21). Catalysed by catalase-peroxidase: katG (FOF60_01960).
- L-Tyrosine <=> 3-(4-Hydroxyphenyl)pyruvate. L-Tyrosine + 2-Oxoglutarate <=> 3-(4-Hydroxyphenyl)pyruvate + L-Glutamate (R00734, EC 2.6.1.1, 2.6.1.9). Catalysed by aspartate aminotransferase: FOF60_15885; histidinol-phosphate aminotransferase: hisC.
- L-Tyrosine <=> 3-(4-Hydroxyphenyl)pyruvate. L-Tyrosine + H2O + NAD+ <=> 3-(4-Hydroxyphenyl)pyruvate + Ammonia + NADH + H+ (R09830, EC 1.4.1.20). Catalysed by phenylalanine dehydrogenase: FOF60_09435.
- Coniferyl alcohol <=> Guaiacyl lignin (R02596, EC 1.11.1.21). Catalysed by catalase-peroxidase: katG.
- 4-Coumaryl alcohol <=> p-Hydroxyphenyl lignin (R04007, EC 1.11.1.21). Catalysed by catalase-peroxidase: katG.
- Dimethylallyl diphosphate <=> tRNA containing 6-isopentenyladenosine. Dimethylallyl diphosphate + tRNA adenine <=> Diphosphate + tRNA containing 6-isopentenyladenosine (R01122, EC 2.5.1.75). Catalysed by tRNA dimethylallyltransferase: miaA (FOF60_09280).
- Dimethylallyl diphosphate <=> 1-Hydroxy-2-methyl-2-butenyl 4-diphosphate. Dimethylallyl diphosphate + 2 Oxidized ferredoxin + H2O <=> 1-Hydroxy-2-methyl-2-butenyl 4-diphosphate + 2 Reduced ferredoxin + 2 H+ (R08210, EC 1.17.7.4). Catalysed by 4-hydroxy-3-methylbut-2-en-1-yl diphosphate reductase: FOF60_17295.
- Menaquinone <=> Menaquinol. Menaquinone + H+ + NADH <=> Menaquinol + NAD+ (R02964, EC 1.6.5.2). Catalysed by NAD(P)H dehydrogenase (quinone): wrbA (FOF60_02235).
- Phylloquinol <=> Phylloquinone. Phylloquinone + NADH + H+ <=> Phylloquinol + NAD+ (R03816, EC 1.6.5.2). Catalysed by NAD(P)H dehydrogenase (quinone): wrbA.
- L-Valine <=> 3-Methyl-2-oxobutanoic acid. L-Valine + H2O + NAD+ <=> 3-Methyl-2-oxobutanoic acid + Ammonia + NADH + H+ (R01434, EC 1.4.1.9). Catalysed by leucine dehydrogenase: FOF60_04635.
- L-Isoleucine <=> (S)-3-Methyl-2-oxopentanoic acid. L-Isoleucine + NAD+ + H2O <=> (S)-3-Methyl-2-oxopentanoic acid + Ammonia + NADH + H+ (R02196, EC 1.4.1.9). Catalysed by leucine dehydrogenase: FOF60_04635.
- 2-Oxoglutarate <=> Succinyl-CoA. 2 Reduced ferredoxin + Succinyl-CoA + CO2 + 2 H+ <=> 2 Oxidized ferredoxin + 2-Oxoglutarate + CoA (R01197, EC 1.2.7.11, 1.2.7.3). Catalysed by 2-oxoglutarate/2-oxoacid ferredoxin oxidoreductase subunit alpha: FOF60_05500, FOF60_09145; 2-oxoglutarate/2-oxoacid ferredoxin oxidoreductase subunit beta: FOF60_05505, FOF60_09150; 2-oxoglutarate ferredoxin oxidoreductase subunit delta: FOF60_05495; 2-oxoglutarate ferredoxin oxidoreductase subunit gamma: FOF60_05510.
- 2-Oxoglutarate <=> Succinyl-CoA. 2-Oxoglutarate + CoA + NAD+ <=> Succinyl-CoA + CO2 + NADH + H+ (R08549, EC 1.2.1.105). Catalysed by 2-oxoglutarate dehydrogenase E1 component: sucA (FOF60_14975); dihydrolipoyl dehydrogenase: lpdA; 2-oxoglutarate dehydrogenase E2 component (dihydrolipoamide succinyltransferase): odhB (FOF60_14970).
- L-Glutamate <=> 2-Oxoglutarate. 2 L-Glutamate + NADP+ <=> L-Glutamine + 2-Oxoglutarate + NADPH + H+ (R00114, EC 1.4.1.13). Catalysed by glutamate synthase (NADPH) large chain: FOF60_05160.
- L-Glutamate <=> L-Glutamyl 5-phosphate. ATP + L-Glutamate <=> ADP + L-Glutamyl 5-phosphate (R00239, EC 2.7.2.11). Catalysed by glutamate 5-kinase: proB (FOF60_02605).
- L-Glutamate <=> N-Acetyl-L-glutamate. Acetyl-CoA + L-Glutamate <=> CoA + N-Acetyl-L-glutamate (R00259, EC 2.3.1.1). Catalysed by glutamate N-acetyltransferase / amino-acid N-acetyltransferase: argJ (FOF60_06515).
- N-Acetyl-L-glutamate <=> N-Acetyl-L-glutamate 5-phosphate. ATP + N-Acetyl-L-glutamate <=> ADP + N-Acetyl-L-glutamate 5-phosphate (R02649, EC 2.7.2.8). Catalysed by acetylglutamate kinase: argB (FOF60_06520).
- Uroporphyrinogen I <=> Coproporphyrinogen I. Uroporphyrinogen I <=> Coproporphyrinogen I + 4 CO2 (R04972, EC 4.1.1.37). Catalysed by uroporphyrinogen decarboxylase: hemE.
- Coproporphyrinogen III <=> Coproporphyrin III. Coproporphyrinogen III + 3 Oxygen <=> Coproporphyrin III + 3 Hydrogen peroxide (R04178, EC 1.3.3.15). Catalysed by protoporphyrinogen/coproporphyrinogen III oxidase: hemY.
- Heme <=> Heme O. Heme + H2O + trans,trans-Farnesyl diphosphate <=> Heme O + Diphosphate (R07411, EC 2.5.1.141). Catalysed by heme o synthase: cyoE (FOF60_08035).
- Heme O <=> Heme A. Heme O + H2O + 2 Acceptor <=> Heme A + 2 Reduced acceptor (R07412, EC 1.17.99.9). Catalysed by heme a synthase: FOF60_08030.
- Heme <=> 5-Oxo-delta-bilirubin. Heme + 5 Reduced acceptor + 4 Oxygen <=> 5-Oxo-delta-bilirubin + Fe2+ + Formaldehyde + 5 Acceptor + 4 H2O (R10468, EC 1.14.99.48). Catalysed by heme oxygenase (staphylobilin-producing): FOF60_03680.
- 3-Phospho-D-glycerate <=> 3-Phospho-D-glyceroyl phosphate. ATP + 3-Phospho-D-glycerate <=> ADP + 3-Phospho-D-glyceroyl phosphate (R01512, EC 2.7.2.3). Catalysed by phosphoglycerate kinase: FOF60_21235.
- 3-Phospho-D-glycerate <=> 3-Phosphonooxypyruvate. 3-Phospho-D-glycerate + NAD+ <=> 3-Phosphonooxypyruvate + NADH + H+ (R01513, EC 1.1.1.95). Catalysed by D-3-phosphoglycerate dehydrogenase / 2-oxoglutarate reductase: serA (FOF60_16275).
- L-Serine <=> Pyruvate. L-Serine <=> Pyruvate + Ammonia (R00220, EC 4.3.1.17, 4.3.1.19). Catalysed by L-serine dehydratase: sdaAB (FOF60_03875), sdaAA (FOF60_03880); threonine dehydratase: ilvA (FOF60_02905), ilvA (FOF60_03005), ilvA (FOF60_15480).
- O-Phospho-L-serine <=> 3-Phosphonooxypyruvate. O-Phospho-L-serine + 2-Oxoglutarate <=> 3-Phosphonooxypyruvate + L-Glutamate (R04173, EC 2.6.1.52). Catalysed by phosphoserine aminotransferase: serC (FOF60_05965).
- L-Cystathionine <=> L-Cysteine. L-Cystathionine + H2O <=> L-Cysteine + Ammonia + 2-Oxobutanoate (R01001, EC 4.4.1.1). Catalysed by cystathionine gamma-lyase / homocysteine desulfhydrase: FOF60_09740.
- L-Cystathionine <=> L-Homocysteine. L-Cystathionine + H2O <=> L-Homocysteine + Ammonia + Pyruvate (R01286, EC 4.4.1.13). Catalysed by cysteine-S-conjugate beta-lyase: metC (FOF60_12175); cysteine-S-conjugate beta-lyase: FOF60_20460.
- L-Homocysteine <=> L-Methionine. 5-Methyltetrahydrofolate + L-Homocysteine <=> Tetrahydrofolate + L-Methionine (R00946, EC 2.1.1.13). Catalysed by 5-methyltetrahydrofolate--homocysteine methyltransferase: metH (FOF60_12165); methionine synthase / methylenetetrahydrofolate reductase (NADH): FOF60_12170.
- 2-(2'-Methylthio)ethylmalic acid <=> 3-(2'-Methylthio)ethylmalic acid (R08620, EC 4.2.1.170). Catalysed by 3-isopropylmalate/(R)-2-methylmalate dehydratase large subunit: leuC.
- 2-Oxo-5-methylthiopentanoic acid <=> Homomethionine. 2-Oxo-5-methylthiopentanoic acid + L-Amino acid <=> Homomethionine + 2-Oxo acid (R08622, EC 2.6.1.-). Catalysed by branched-chain amino acid aminotransferase: ilvE.
- D-Glycerate <=> 2-Phospho-D-glycerate. D-Glycerate + ATP <=> 2-Phospho-D-glycerate + ADP (R08572, EC 2.7.1.165). Catalysed by glycerate 2-kinase: FOF60_13070.
- 2-Phospho-D-glycerate <=> Phosphoenolpyruvate. 2-Phospho-D-glycerate <=> Phosphoenolpyruvate + H2O (R00658, EC 4.2.1.11). Catalysed by enolase 1/2/3: eno (FOF60_21220).
- 2-Phospho-D-glycerate <=> 3-Phospho-D-glycerate (R01518, EC 5.4.2.11, 5.4.2.12). Catalysed by 2,3-bisphosphoglycerate-dependent phosphoglycerate mutase: FOF60_04800, FOF60_09815, FOF60_16610; 2,3-bisphosphoglycerate-independent phosphoglycerate mutase: gpmI (FOF60_21225).
- Ammonia <=> L-Glutamine. L-Glutamine + H2O <=> L-Glutamate + Ammonia (R00256, EC 3.5.1.2, 6.3.5.5). Catalysed by glutaminase: glsA (FOF60_14510); carbamoyl-phosphate synthase large subunit: FOF60_06535, carB; carbamoyl-phosphate synthase small subunit: FOF60_06530, FOF60_08405; phosphoribosylformylglycinamidine synthase subunit PurQ / glutaminase: purQ (FOF60_01655).
- Acarbose <=> Acarbose 7IV-phosphate. ATP + Acarbose <=> ADP + Acarbose 7IV-phosphate (R11184, EC 2.7.1.187). Catalysed by acarbose 7IV-phosphotransferase: FOF60_11795.
- L-Proline <=> (S)-1-Pyrroline-5-carboxylate. L-Proline + NAD+ <=> (S)-1-Pyrroline-5-carboxylate + NADH + H+ (R01248, EC 1.5.1.2). Catalysed by pyrroline-5-carboxylate reductase: proC (FOF60_03615), proC (FOF60_16575).
- L-Proline <=> (S)-1-Pyrroline-5-carboxylate. L-Proline + NADP+ <=> (S)-1-Pyrroline-5-carboxylate + NADPH + H+ (R01251, EC 1.5.1.2). Catalysed by pyrroline-5-carboxylate reductase: proC.
- L-Proline <=> (S)-1-Pyrroline-5-carboxylate. L-Proline + Quinone <=> (S)-1-Pyrroline-5-carboxylate + Hydroquinone (R01253, EC 1.5.5.2). Catalysed by proline dehydrogenase: FOF60_10915, FOF60_20890.
- ATP + Glycerol <=> ADP + sn-Glycerol 3-phosphate (R00847, EC 2.7.1.30). Catalysed by glycerol kinase: glpK (FOF60_21995).
- Links D-Glyceraldehyde and D-Glycerate. D-Glyceraldehyde + NAD+ + H2O <=> D-Glycerate + NADH + H+ (R01752, EC 1.2.1.3). Catalysed by aldehyde dehydrogenase (NAD+): FOF60_09370, FOF60_12590.
- CDP-diacylglycerol <=> Phosphatidylserine. CDP-diacylglycerol + L-Serine <=> CMP + Phosphatidylserine (R01800, EC 2.7.8.8). Catalysed by CDP-diacylglycerol---serine O-phosphatidyltransferase: pssA (FOF60_13495), pssA (FOF60_17585).
- Phosphatidylserine <=> Phosphatidylethanolamine. Phosphatidylserine <=> Phosphatidylethanolamine + CO2 (R02055, EC 4.1.1.65). Catalysed by phosphatidylserine decarboxylase: FOF60_17580.
- Phosphatidate <=> CDP-diacylglycerol. CTP + Phosphatidate <=> Diphosphate + CDP-diacylglycerol (R01799, EC 2.7.7.41). Catalysed by phosphatidate cytidylyltransferase: FOF60_08910.
- Phosphatidate <=> 1-Acyl-sn-glycerol 3-phosphate. Phosphatidate + CoA <=> 1-Acyl-sn-glycerol 3-phosphate + Acyl-CoA (R02241, EC 2.3.1.51). Catalysed by 1-acyl-sn-glycerol-3-phosphate acyltransferase: FOF60_15490, FOF60_16145.
- 1,2-Diacyl-sn-glycerol <=> Phosphatidate. ATP + 1,2-Diacyl-sn-glycerol <=> ADP + Phosphatidate (R02240, EC 2.7.1.107). Catalysed by diacylglycerol kinase (ATP): FOF60_01810.
- Phosphatidylethanolamine <=> Phosphatidyl-N-methylethanolamine. S-Adenosyl-L-methionine + Phosphatidylethanolamine <=> S-Adenosyl-L-homocysteine + Phosphatidyl-N-methylethanolamine (R02056, EC 2.1.1.17). Catalysed by phosphatidylethanolamine/phosphatidyl-N-methylethanolamine N-methyltransferase: FOF60_06990.
- Phosphatidyl-N-methylethanolamine <=> Phosphatidyl-N-dimethylethanolamine. S-Adenosyl-L-methionine + Phosphatidyl-N-methylethanolamine <=> S-Adenosyl-L-homocysteine + Phosphatidyl-N-dimethylethanolamine (R03424, EC 2.1.1.71). Catalysed by phosphatidylethanolamine/phosphatidyl-N-methylethanolamine N-methyltransferase: FOF60_06990.
- Phosphatidyl-N-dimethylethanolamine <=> Phosphatidylcholine. S-Adenosyl-L-methionine + Phosphatidyl-N-dimethylethanolamine <=> S-Adenosyl-L-homocysteine + Phosphatidylcholine (R01320, EC 2.1.1.71). Catalysed by phosphatidylethanolamine/phosphatidyl-N-methylethanolamine N-methyltransferase: FOF60_06990.
- ADP <=> ATP. ATP + NDP <=> ADP + Nucleoside triphosphate (R00331, EC 2.7.4.6). Catalysed by nucleoside-diphosphate kinase: ndk (FOF60_16055).
- L-Ornithine <=> L-Glutamate 5-semialdehyde. L-Ornithine + 2-Oxoglutarate <=> L-Glutamate 5-semialdehyde + L-Glutamate (R00667, EC 2.6.1.13). Catalysed by ornithine--oxo-acid transaminase: FOF60_20420.
- L-Glutamate 5-semialdehyde <=> L-Glutamyl 5-phosphate. L-Glutamate 5-semialdehyde + Orthophosphate + NADP+ <=> L-Glutamyl 5-phosphate + NADPH + H+ (R03313, EC 1.2.1.41). Catalysed by glutamate-5-semialdehyde dehydrogenase: FOF60_02610.
- N-Acetyl-L-glutamate 5-semialdehyde <=> N-Acetyl-L-glutamate 5-phosphate. N-Acetyl-L-glutamate 5-semialdehyde + Orthophosphate + NADP+ <=> N-Acetyl-L-glutamate 5-phosphate + NADPH + H+ (R03443, EC 1.2.1.38). Catalysed by N-acetyl-gamma-glutamyl-phosphate reductase: argC (FOF60_06510).
- S-Adenosylmethioninamine + Putrescine <=> Spermidine. S-Adenosylmethioninamine + Putrescine <=> 5'-Methylthioadenosine + Spermidine (R01920, EC 2.5.1.16). Catalysed by spermidine synthase: speE (FOF60_23540).
- sn-Glycerol 3-phosphate <=> Glycerone phosphate. sn-Glycerol 3-phosphate + NAD+ <=> Glycerone phosphate + NADH + H+ (R00842, EC 1.1.1.94). Catalysed by glycerol-3-phosphate dehydrogenase (NAD(P)+): FOF60_16105.
- sn-Glycerol 3-phosphate <=> Glycerone phosphate. sn-Glycerol 3-phosphate + NADP+ <=> Glycerone phosphate + NADPH + H+ (R00844, EC 1.1.1.94). Catalysed by glycerol-3-phosphate dehydrogenase (NAD(P)+): FOF60_16105.
- sn-Glycerol 3-phosphate <=> Glycerone phosphate. sn-Glycerol 3-phosphate + FAD <=> Glycerone phosphate + FADH2 (R00848, EC 1.1.5.3). Catalysed by glycerol-3-phosphate dehydrogenase: FOF60_03520, FOF60_21990.
- sn-Glycerol 3-phosphate <=> 1-Acyl-sn-glycerol 3-phosphate. Acyl phosphate + sn-Glycerol 3-phosphate <=> 1-Acyl-sn-glycerol 3-phosphate + Orthophosphate (R12241, EC 2.3.1.275). Catalysed by acyl phosphate:glycerol-3-phosphate acyltransferase: plsY (FOF60_01805), plsY (FOF60_13100).
- D-Ribulose 5-phosphate <=> D-Xylulose 5-phosphate (R01529, EC 5.1.3.1). Catalysed by ribulose-phosphate 3-epimerase: rpe (FOF60_08525).
- 2-Polyprenyl-6-methoxy-1,4-benzoquinone <=> 2-Polyprenyl-3-methyl-6-methoxy-1,4-benzoquinone. 2-Polyprenyl-6-methoxy-1,4-benzoquinone + S-Adenosyl-L-methionine <=> 2-Polyprenyl-3-methyl-6-methoxy-1,4-benzoquinone + S-Adenosyl-L-homocysteine (R08774). Catalysed by demethylmenaquinone methyltransferase / 2-methoxy-6-polyprenyl-1,4-benzoquinol methylase: FOF60_16065.
- D-Fructose 6-phosphate <=> D-Fructose 1,6-bisphosphate. ATP + D-Fructose 6-phosphate <=> ADP + D-Fructose 1,6-bisphosphate (R00756, EC 2.7.1.11). Catalysed by 6-phosphofructokinase 1: pfkA (FOF60_18595).
- D-Fructose 1,6-bisphosphate <=> Glycerone phosphate + D-Glyceraldehyde 3-phosphate (R01068, EC 4.1.2.13). Catalysed by fructose-bisphosphate aldolase, class II: FOF60_23430.
- D-Glyceraldehyde 3-phosphate <=> Glycerone phosphate (R01015, EC 5.3.1.1). Catalysed by triosephosphate isomerase (TIM): tpiA (FOF60_21230).
- D-Glyceraldehyde 3-phosphate <=> 3-Phospho-D-glyceroyl phosphate. D-Glyceraldehyde 3-phosphate + Orthophosphate + NAD+ <=> 3-Phospho-D-glyceroyl phosphate + NADH + H+ (R01061, EC 1.2.1.12, 1.2.1.59). Catalysed by glyceraldehyde 3-phosphate dehydrogenase (phosphorylating): gap (FOF60_21240); glyceraldehyde-3-phosphate dehydrogenase (NAD(P)+) (phosphorylating): FOF60_18510.
- D-Glyceraldehyde 3-phosphate <=> 3-Phospho-D-glyceroyl phosphate. D-Glyceraldehyde 3-phosphate + Orthophosphate + NADP+ <=> 3-Phospho-D-glyceroyl phosphate + NADPH + H+ (R01063, EC 1.2.1.59). Catalysed by glyceraldehyde-3-phosphate dehydrogenase (NAD(P)+) (phosphorylating): FOF60_18510.
- D-Glyceraldehyde 3-phosphate + D-Fructose 6-phosphate <=> D-Erythrose 4-phosphate + D-Xylulose 5-phosphate. D-Fructose 6-phosphate + D-Glyceraldehyde 3-phosphate <=> D-Erythrose 4-phosphate + D-Xylulose 5-phosphate (R01067, EC 2.2.1.1). Catalysed by transketolase: tkt (FOF60_09640).
- D-Glyceraldehyde 3-phosphate + Sedoheptulose 7-phosphate <=> D-Xylulose 5-phosphate + D-Ribose 5-phosphate. Sedoheptulose 7-phosphate + D-Glyceraldehyde 3-phosphate <=> D-Ribose 5-phosphate + D-Xylulose 5-phosphate (R01641, EC 2.2.1.1). Catalysed by transketolase: tkt.
- D-Ribose 5-phosphate <=> 5-Phospho-alpha-D-ribose 1-diphosphate. ATP + D-Ribose 5-phosphate <=> AMP + 5-Phospho-alpha-D-ribose 1-diphosphate (R01049, EC 2.7.6.1). Catalysed by ribose-phosphate pyrophosphokinase: FOF60_00315.
- D-Ribose 5-phosphate <=> D-Ribulose 5-phosphate (R01056, EC 5.3.1.6). Catalysed by ribose 5-phosphate isomerase A: rpiA (FOF60_10055); ribose 5-phosphate isomerase B: rpiB (FOF60_23335).
- D-Glyceraldehyde 3-phosphate + Sedoheptulose 7-phosphate <=> D-Erythrose 4-phosphate + D-Fructose 6-phosphate. Sedoheptulose 7-phosphate + D-Glyceraldehyde 3-phosphate <=> D-Erythrose 4-phosphate + D-Fructose 6-phosphate (R08575, EC 2.2.1.2). Catalysed by transaldolase: fsa (FOF60_23425).
- D-Fructose 6-phosphate <=> D-Fructose 1,6-bisphosphate. D-Fructose 1,6-bisphosphate + H2O <=> D-Fructose 6-phosphate + Orthophosphate (R00762, EC 3.1.3.11). Catalysed by fructose-1,6-bisphosphatase II: glpX (FOF60_20710), glpX (FOF60_23415).
- 2-Oxoadipate <=> Glutaryl-CoA. 2-Oxoadipate + CoA + NAD+ <=> Glutaryl-CoA + CO2 + NADH + H+ (R01933, EC 1.2.1.-). Catalysed by dihydrolipoyl dehydrogenase: lpdA; 2-oxoglutarate dehydrogenase E2 component (dihydrolipoamide succinyltransferase): odhB.
- Indole <=> L-Tryptophan. L-Serine + Indole <=> L-Tryptophan + H2O (R00674, EC 4.2.1.20). Catalysed by tryptophan synthase alpha chain: trpA; tryptophan synthase beta chain: trpB.
- S-Adenosyl-L-methionine <=> S-Adenosylmethioninamine. S-Adenosyl-L-methionine + H+ <=> S-Adenosylmethioninamine + CO2 (R00178, EC 4.1.1.50). Catalysed by S-adenosylmethionine decarboxylase: speD (FOF60_18505), speD (FOF60_19015).
- 2,3,4,5-Tetrahydrodipicolinate <=> N-Acetyl-L-2-amino-6-oxopimelate. 2,3,4,5-Tetrahydrodipicolinate + Acetyl-CoA + H2O <=> N-Acetyl-L-2-amino-6-oxopimelate + CoA (R04364, EC 2.3.1.89). Catalysed by tetrahydrodipicolinate N-acetyltransferase: dapD (FOF60_07815).
- L-Arginine <=> Urea + L-Ornithine. L-Arginine + H2O <=> L-Ornithine + Urea (R00551, EC 3.5.3.1). Catalysed by arginase: rocF (FOF60_00985).
- L-Arginine <=> L-Citrulline. L-Arginine + H2O <=> L-Citrulline + Ammonia (R00552, EC 3.5.3.6). Catalysed by arginine deiminase: arcA (FOF60_13235).
- L-Arginine <=> Agmatine. L-Arginine <=> Agmatine + CO2 (R00566, EC 4.1.1.19). Catalysed by arginine decarboxylase: FOF60_07935.
- Agmatine <=> Putrescine. Agmatine + H2O <=> Putrescine + Urea (R01157, EC 3.5.3.11). Catalysed by agmatinase: speB (FOF60_23535).
- Propanoyl-CoA <=> (S)-Methylmalonyl-CoA. ATP + Propanoyl-CoA + HCO3- <=> ADP + Orthophosphate + (S)-Methylmalonyl-CoA (R01859, EC 6.4.1.3). Catalysed by propionyl-CoA carboxylase beta subunit: FOF60_16665.
- Prephenate <=> 3-(4-Hydroxyphenyl)pyruvate. Prephenate + NAD+ <=> 3-(4-Hydroxyphenyl)pyruvate + CO2 + NADH + H+ (R01728, EC 1.3.1.12). Catalysed by prephenate dehydrogenase: FOF60_16025.
- Isocitrate <=> Oxalosuccinate. Isocitrate + NADP+ <=> Oxalosuccinate + NADPH + H+ (R01899, EC 1.1.1.42). Catalysed by isocitrate dehydrogenase: icd (FOF60_18565).
- Oxalosuccinate <=> 2-Oxoglutarate. Oxalosuccinate <=> 2-Oxoglutarate + CO2 (R00268, EC 1.1.1.42). Catalysed by isocitrate dehydrogenase: icd.
- (S)-Malate <=> Oxaloacetate. (S)-Malate + Quinone <=> Oxaloacetate + Hydroquinone (R00361, EC 1.1.5.4). Catalysed by malate dehydrogenase (quinone): FOF60_24075.
- (S)-Malate <=> Fumarate. (S)-Malate <=> Fumarate + H2O (R01082, EC 4.2.1.2). Catalysed by fumarate hydratase, class I: FOF60_04390; fumarate hydratase, class II: fumC (FOF60_05800).
- D-Glucose 1-phosphate <=> alpha-D-Glucose 6-phosphate (R00959, EC 5.4.2.2). Catalysed by phosphoglucomutase: FOF60_05615, FOF60_22805.
- alpha-D-Glucose 6-phosphate <=> beta-D-Glucose 6-phosphate (R02739, EC 5.3.1.9). Catalysed by glucose-6-phosphate isomerase: FOF60_20390.
- beta-D-Glucose 6-phosphate <=> D-Glucono-1,5-lactone 6-phosphate. beta-D-Glucose 6-phosphate + NADP+ <=> D-Glucono-1,5-lactone 6-phosphate + NADPH + H+ (R02736, EC 1.1.1.363, 1.1.1.49). Catalysed by glucose-6-phosphate 1-dehydrogenase: zwf (FOF60_16620).
- D-Glucono-1,5-lactone 6-phosphate <=> 6-Phospho-D-gluconate. D-Glucono-1,5-lactone 6-phosphate + H2O <=> 6-Phospho-D-gluconate (R02035, EC 3.1.1.31). Catalysed by 6-phosphogluconolactonase: FOF60_20110.
- 6-Phospho-D-gluconate <=> D-Ribulose 5-phosphate. 6-Phospho-D-gluconate + NADP+ <=> D-Ribulose 5-phosphate + CO2 + NADPH + H+ (R01528, EC 1.1.1.44). Catalysed by 6-phosphogluconate dehydrogenase: gnd (FOF60_04265), gndA (FOF60_16640).
- 6-Phospho-D-gluconate <=> D-Ribulose 5-phosphate. 6-Phospho-D-gluconate + NAD+ <=> D-Ribulose 5-phosphate + CO2 + NADH + H+ (R10221, EC 1.1.1.343). Catalysed by 6-phosphogluconate dehydrogenase: gnd, gndA.
- beta-D-Glucose 6-phosphate <=> D-Glucono-1,5-lactone 6-phosphate. beta-D-Glucose 6-phosphate + NAD+ <=> D-Glucono-1,5-lactone 6-phosphate + NADH + H+ (R10907, EC 1.1.1.363). Catalysed by glucose-6-phosphate 1-dehydrogenase: zwf.
- alpha-D-Glucose 6-phosphate <=> beta-D-Fructose 6-phosphate (R02740, EC 5.3.1.9). Catalysed by glucose-6-phosphate isomerase: FOF60_20390.
- alpha-D-Glucose 6-phosphate <=> D-Fructose 6-phosphate (R13199, EC 5.3.1.9). Catalysed by glucose-6-phosphate isomerase: FOF60_20390.
- D-Glucose 1-phosphate <=> D-Glucose 6-phosphate (R08639, EC 5.4.2.2). Catalysed by phosphoglucomutase: FOF60_05615, FOF60_22805.
- D-Glucose 6-phosphate <=> D-Glucose. ATP + D-Glucose <=> ADP + D-Glucose 6-phosphate (R00299, EC 2.7.1.2). Catalysed by glucokinase: FOF60_17105.
- D-Gluconic acid <=> 6-Phospho-D-gluconate. ATP + D-Gluconic acid <=> ADP + 6-Phospho-D-gluconate (R01737, EC 2.7.1.12). Catalysed by gluconokinase: gntK (FOF60_03395).
- D-Glucose 6-phosphate <=> D-Fructose 6-phosphate (R00771, EC 5.3.1.9). Catalysed by glucose-6-phosphate isomerase: FOF60_20390.
- 1D-myo-Inositol 3-phosphate <=> myo-Inositol. 1D-myo-Inositol 3-phosphate + H2O <=> myo-Inositol + Orthophosphate (R01187, EC 3.1.3.25). Catalysed by myo-inositol-1(or 4)-monophosphatase: FOF60_07965.
- Starch <=> D-Glucose 1-phosphate. Starch + Orthophosphate <=> Amylose + D-Glucose 1-phosphate (R02111, EC 2.4.1.1). Catalysed by glycogen phosphorylase: FOF60_19420; pullulanase: pulA (FOF60_18990).
- Starch <=> Maltose + Dextrin. Starch <=> Dextrin + Maltose (R02112, EC 3.2.1.133). Catalysed by cyclomaltodextrinase / maltogenic alpha-amylase / neopullulanase: FOF60_06345.
- Maltodextrin <=> Maltose. Maltodextrin + H2O <=> Maltose (R11262, EC 3.2.1.133). Catalysed by cyclomaltodextrinase / maltogenic alpha-amylase / neopullulanase: FOF60_06345.
- L-Homoserine <=> O-Succinyl-L-homoserine. Succinyl-CoA + L-Homoserine <=> CoA + O-Succinyl-L-homoserine (R01777, EC 2.3.1.46). Catalysed by homoserine O-succinyltransferase/O-acetyltransferase: metA (FOF60_15575).
- O-Succinyl-L-homoserine <=> Succinate + L-Cystathionine. O-Succinyl-L-homoserine + L-Cysteine <=> L-Cystathionine + Succinate (R03260, EC 2.5.1.48). Catalysed by cystathionine gamma-synthase: FOF60_12180.
- Succinate <=> Succinyl-CoA. ATP + Succinate + CoA <=> ADP + Orthophosphate + Succinyl-CoA (R00405, EC 6.2.1.5). Catalysed by succinyl-CoA synthetase alpha subunit: sucD (FOF60_08670); succinyl-CoA synthetase beta subunit: sucC (FOF60_08665).
- Succinate <=> Fumarate. Quinone + Succinate <=> Hydroquinone + Fumarate (R02164, EC 1.3.5.1). Catalysed by succinate dehydrogenase flavoprotein subunit: sdhA (FOF60_18285); succinate dehydrogenase iron-sulfur subunit: sdhB (FOF60_18280).
- Succinate <=> Succinyl-CoA. Succinyl-CoA + Acetate <=> Acetyl-CoA + Succinate (R10343, EC 2.8.3.18). Catalysed by succinyl-CoA:acetate CoA-transferase: FOF60_01410.
- L-Threonine <=> Glycine. L-Threonine <=> Glycine + Acetaldehyde (R00751, EC 4.1.2.48). Catalysed by threonine aldolase: ltaE (FOF60_14260).
- L-Threonine <=> 2-Oxobutanoate. L-Threonine <=> 2-Oxobutanoate + Ammonia (R00996, EC 4.3.1.19). Catalysed by threonine dehydratase: ilvA.
- Fe-coproporphyrin III <=> Coproporphyrin III. Fe-coproporphyrin III + 2 H+ <=> Coproporphyrin III + Fe2+ (R11329, EC 4.99.1.9). Catalysed by protoporphyrin/coproporphyrin ferrochelatase: hemH.
- Aminofructose 6-phosphate <=> Iminoerythrose 4-phosphate. Aminofructose 6-phosphate + D-Ribose 5-phosphate <=> Iminoerythrose 4-phosphate + Sedoheptulose 7-phosphate (R06590, EC 2.2.1.1). Catalysed by transketolase: tkt.
- AMP <=> ADP. ATP + AMP <=> 2 ADP (R00127, EC 2.7.4.3). Catalysed by adenylate kinase: FOF60_00775.
- IMP <=> 1-(5'-Phosphoribosyl)-5-formamido-4-imidazolecarboxamide. IMP + H2O <=> 1-(5'-Phosphoribosyl)-5-formamido-4-imidazolecarboxamide (R01127, EC 3.5.4.10). Catalysed by phosphoribosylaminoimidazolecarboxamide formyltransferase / IMP cyclohydrolase: purH (FOF60_01680).
- IMP <=> Xanthosine 5'-phosphate. IMP + NAD+ + H2O <=> Xanthosine 5'-phosphate + NADH + H+ (R01130, EC 1.1.1.205). Catalysed by IMP dehydrogenase: guaB (FOF60_00080).
- Xanthosine 5'-phosphate <=> Xanthine. Xanthosine 5'-phosphate + Diphosphate <=> Xanthine + 5-Phospho-alpha-D-ribose 1-diphosphate (R02142, EC 2.4.2.22, 2.4.2.8). Catalysed by hypoxanthine phosphoribosyltransferase: hpt (FOF60_00415); xanthine phosphoribosyltransferase: FOF60_09750.
- Xanthosine 5'-phosphate <=> Xanthosine. Xanthosine 5'-phosphate + H2O <=> Xanthosine + Orthophosphate (R02719, EC 3.1.3.5). Catalysed by 2',3'-cyclic-nucleotide 2'-phosphodiesterase / 3'-nucleotidase / 5'-nucleotidase: FOF60_03950.
- Xanthosine <=> Xanthine. Xanthosine + H2O <=> Xanthine + D-Ribose (R02143, EC 3.2.2.1). Catalysed by purine nucleosidase: FOF60_12610, FOF60_15450.
- Xanthosine <=> Xanthine. Xanthosine + Orthophosphate <=> Xanthine + alpha-D-Ribose 1-phosphate (R02297, EC 2.4.2.1). Catalysed by purine-nucleoside phosphorylase: FOF60_16430; purine-nucleoside phosphorylase: deoD (FOF60_15295).
- L-Asparagine <=> L-Aspartate. ATP + L-Aspartate + Ammonia <=> AMP + Diphosphate + L-Asparagine (R00483, EC 6.3.1.1). Catalysed by aspartate--ammonia ligase: asnA (FOF60_03885).
- L-Asparagine <=> L-Aspartate. L-Asparagine + H2O <=> L-Aspartate + Ammonia (R00485, EC 3.5.1.1). Catalysed by L-asparaginase: FOF60_16180.
- L-Asparagine <=> L-Aspartate. ATP + L-Aspartate + L-Glutamine + H2O <=> AMP + Diphosphate + L-Asparagine + L-Glutamate (R00578, EC 6.3.5.4). Catalysed by asparagine synthase (glutamine-hydrolysing): asnB (FOF60_19210).
- N-Acetylornithine <=> L-Ornithine. N-Acetylornithine + H2O <=> Acetate + L-Ornithine (R00669, EC 3.5.1.16). Catalysed by acetylornithine deacetylase: FOF60_15365.
- (S)-Lactate <=> Pyruvate. (S)-Lactate + NAD+ <=> Pyruvate + NADH + H+ (R00703, EC 1.1.1.27). Catalysed by L-lactate dehydrogenase: FOF60_17135.
- Ethanol <=> Acetaldehyde. Ethanol + NAD+ <=> Acetaldehyde + NADH + H+ (R00754, EC 1.1.1.1). Catalysed by S-(hydroxymethyl)glutathione dehydrogenase / alcohol dehydrogenase: FOF60_12555, FOF60_14680; acetaldehyde dehydrogenase / alcohol dehydrogenase: adhE (FOF60_11975).
- 5-Phosphoribosylamine <=> 5-Phospho-alpha-D-ribose 1-diphosphate. 5-Phosphoribosylamine + Diphosphate + L-Glutamate <=> L-Glutamine + 5-Phospho-alpha-D-ribose 1-diphosphate + H2O (R01072, EC 2.4.2.14). Catalysed by amidophosphoribosyltransferase: purF (FOF60_01665).
- L-Leucine <=> 4-Methyl-2-oxopentanoate. L-Leucine + H2O + NAD+ <=> 4-Methyl-2-oxopentanoate + Ammonia + NADH + H+ (R01088, EC 1.4.1.9). Catalysed by leucine dehydrogenase: FOF60_04635.
- L-Leucine <=> 4-Methyl-2-oxopentanoate. L-Leucine + 2-Oxoglutarate <=> 4-Methyl-2-oxopentanoate + L-Glutamate (R01090, EC 2.6.1.42). Catalysed by branched-chain amino acid aminotransferase: ilvE.
- Butanoyl-CoA <=> Crotonoyl-CoA. Butanoyl-CoA + FAD <=> FADH2 + Crotonoyl-CoA (R01175, EC 1.3.8.1, 1.3.8.7). Catalysed by butyryl-CoA dehydrogenase: FOF60_23470; acyl-CoA dehydrogenase: FOF60_12360, FOF60_12385.
- alpha-D-Glucose <=> beta-D-Glucose (R01602, EC 5.1.3.3). Catalysed by aldose 1-epimerase: FOF60_22265.
- beta-D-Glucose <=> beta-D-Glucose 6-phosphate. ATP + beta-D-Glucose <=> ADP + beta-D-Glucose 6-phosphate (R01600, EC 2.7.1.2). Catalysed by glucokinase: FOF60_17105.
- Apo-[acyl-carrier protein] <=> Acyl-carrier protein. CoA + Apo-[acyl-carrier protein] <=> Adenosine 3',5'-bisphosphate + Acyl-carrier protein (R01625, EC 2.7.8.7). Catalysed by holo-[acyl-carrier protein] synthase: acpS (FOF60_01190).
- alpha-D-Glucose <=> alpha-D-Glucose 6-phosphate. ATP + alpha-D-Glucose <=> ADP + alpha-D-Glucose 6-phosphate (R01786, EC 2.7.1.2). Catalysed by glucokinase: FOF60_17105.
- N-Acetylornithine <=> N-Acetyl-L-glutamate 5-semialdehyde. N-Acetylornithine + 2-Oxoglutarate <=> N-Acetyl-L-glutamate 5-semialdehyde + L-Glutamate (R02283, EC 2.6.1.11). Catalysed by acetylornithine/N-succinyldiaminopimelate aminotransferase: FOF60_06525.
- Prunasin <=> Mandelonitrile. Prunasin + H2O <=> Mandelonitrile + D-Glucose (R02558, EC 3.2.1.21). Catalysed by beta-glucosidase: FOF60_19675.
- N6-Acetyl-LL-2,6-diaminoheptanedioate <=> LL-2,6-Diaminoheptanedioate. N6-Acetyl-LL-2,6-diaminoheptanedioate + H2O <=> Acetate + LL-2,6-Diaminoheptanedioate (R02733, EC 3.5.1.47). Catalysed by N-acetyldiaminopimelate deacetylase: FOF60_07825.
- Prunasin <=> Amygdalin. Prunasin + D-Glucose <=> Amygdalin + H2O (R02985, EC 3.2.1.21). Catalysed by beta-glucosidase: FOF60_19675.
- (S)-3-Hydroxybutanoyl-CoA <=> Crotonoyl-CoA. (S)-3-Hydroxybutanoyl-CoA <=> Crotonoyl-CoA + H2O (R03026, EC 4.2.1.150, 4.2.1.17). Catalysed by enoyl-CoA hydratase: FOF60_09360; short-chain-enoyl-CoA hydratase: FOF60_06055.
- (S)-2-Methylbutanoyl-CoA <=> 2-Methylbut-2-enoyl-CoA. (S)-2-Methylbutanoyl-CoA + Acceptor <=> 2-Methylbut-2-enoyl-CoA + Reduced acceptor (R03172, EC 1.3.8.1, 1.3.8.7). Catalysed by butyryl-CoA dehydrogenase: FOF60_23470; acyl-CoA dehydrogenase: FOF60_12360, FOF60_12385.
- Links (S)-2-Methylbutanoyl-CoA and CoA. (S)-2-Methylbutanoyl-CoA + Enzyme N6-(dihydrolipoyl)lysine <=> CoA + [Dihydrolipoyllysine-residue (2-methylpropanoyl)transferase] S-(2-methylbutanoyl)dihydrolipoyllysine (R03174, EC 2.3.1.168). Catalysed by 2-oxoisovalerate dehydrogenase E2 component (dihydrolipoyl transacylase): FOF60_16725.
- 5-Phosphoribosylamine <=> 5'-Phosphoribosylglycinamide. ATP + 5-Phosphoribosylamine + Glycine <=> ADP + Orthophosphate + 5'-Phosphoribosylglycinamide (R04144, EC 6.3.4.13). Catalysed by phosphoribosylamine---glycine ligase: purD (FOF60_01685).
- 5'-Phosphoribosylglycinamide <=> 5'-Phosphoribosyl-N-formylglycinamide. 10-Formyltetrahydrofolate + 5'-Phosphoribosylglycinamide <=> Tetrahydrofolate + 5'-Phosphoribosyl-N-formylglycinamide (R04325, EC 2.1.2.2). Catalysed by phosphoribosylglycinamide formyltransferase 1: purN (FOF60_01675).
- 5'-Phosphoribosyl-N-formylglycinamide <=> 2-(Formamido)-N1-(5'-phosphoribosyl)acetamidine. ATP + 5'-Phosphoribosyl-N-formylglycinamide + L-Glutamine + H2O <=> ADP + Orthophosphate + 2-(Formamido)-N1-(5'-phosphoribosyl)acetamidine + L-Glutamate (R04463, EC 6.3.5.3). Catalysed by phosphoribosylformylglycinamidine synthase subunit PurS: purS (FOF60_01650); phosphoribosylformylglycinamidine synthase subunit PurQ / glutaminase: purQ; phosphoribosylformylglycinamidine synthase subunit PurL: purL (FOF60_01660).
- 2-(Formamido)-N1-(5'-phosphoribosyl)acetamidine <=> Aminoimidazole ribotide. ATP + 2-(Formamido)-N1-(5'-phosphoribosyl)acetamidine <=> ADP + Orthophosphate + Aminoimidazole ribotide (R04208, EC 6.3.3.1). Catalysed by phosphoribosylformylglycinamidine cyclo-ligase: purM (FOF60_01670).
- Aminoimidazole ribotide <=> 5-Carboxyamino-1-(5-phospho-D-ribosyl)imidazole. ATP + Aminoimidazole ribotide + HCO3- <=> ADP + Orthophosphate + 5-Carboxyamino-1-(5-phospho-D-ribosyl)imidazole (R07404, EC 6.3.4.18). Catalysed by 5-(carboxyamino)imidazole ribonucleotide synthase: purK (FOF60_01635).
- 5-Carboxyamino-1-(5-phospho-D-ribosyl)imidazole <=> 1-(5-Phospho-D-ribosyl)-5-amino-4-imidazolecarboxylate (R07405, EC 5.4.99.18). Catalysed by 5-(carboxyamino)imidazole ribonucleotide mutase: purE (FOF60_01630).
- 1-(5-Phospho-D-ribosyl)-5-amino-4-imidazolecarboxylate <=> 1-(5'-Phosphoribosyl)-5-amino-4-(N-succinocarboxamide)-imidazole. ATP + 1-(5-Phospho-D-ribosyl)-5-amino-4-imidazolecarboxylate + L-Aspartate <=> ADP + Orthophosphate + 1-(5'-Phosphoribosyl)-5-amino-4-(N-succinocarboxamide)-imidazole (R04591, EC 6.3.2.6). Catalysed by phosphoribosylaminoimidazole-succinocarboxamide synthase: FOF60_01645.
- 1-(5'-Phosphoribosyl)-5-amino-4-(N-succinocarboxamide)-imidazole <=> 1-(5'-Phosphoribosyl)-5-amino-4-imidazolecarboxamide. 1-(5'-Phosphoribosyl)-5-amino-4-(N-succinocarboxamide)-imidazole <=> Fumarate + 1-(5'-Phosphoribosyl)-5-amino-4-imidazolecarboxamide (R04559, EC 4.3.2.2). Catalysed by adenylosuccinate lyase: purB (FOF60_01640).
- 1-(5'-Phosphoribosyl)-5-amino-4-imidazolecarboxamide <=> 1-(5'-Phosphoribosyl)-5-formamido-4-imidazolecarboxamide. 10-Formyltetrahydrofolate + 1-(5'-Phosphoribosyl)-5-amino-4-imidazolecarboxamide <=> Tetrahydrofolate + 1-(5'-Phosphoribosyl)-5-formamido-4-imidazolecarboxamide (R04560, EC 2.1.2.3). Catalysed by phosphoribosylaminoimidazolecarboxamide formyltransferase / IMP cyclohydrolase: purH.
- (2S,3S)-3-Hydroxy-2-methylbutanoyl-CoA <=> 2-Methylbut-2-enoyl-CoA. (2S,3S)-3-Hydroxy-2-methylbutanoyl-CoA <=> 2-Methylbut-2-enoyl-CoA + H2O (R04204, EC 4.2.1.17). Catalysed by enoyl-CoA hydratase: FOF60_09360.
- 2-Octaprenyl-6-methoxy-1,4-benzoquinone <=> 2-Octaprenyl-3-methyl-6-methoxy-1,4-benzoquinone. 2-Octaprenyl-6-methoxy-1,4-benzoquinone + S-Adenosyl-L-methionine <=> 2-Octaprenyl-3-methyl-6-methoxy-1,4-benzoquinone + S-Adenosyl-L-homocysteine (R04990). Catalysed by demethylmenaquinone methyltransferase / 2-methoxy-6-polyprenyl-1,4-benzoquinol methylase: FOF60_16065.
- UDP-glucose <=> D-Glucose 1-phosphate. UTP + D-Glucose 1-phosphate <=> Diphosphate + UDP-glucose (R00289, EC 2.7.7.9). Catalysed by UTP--glucose-1-phosphate uridylyltransferase: galU (FOF60_19800), galU (FOF60_22130), galU (FOF60_22890).
- D-Fructose <=> D-Fructose 6-phosphate. ATP + D-Fructose <=> ADP + D-Fructose 6-phosphate (R00760, EC 2.7.1.4). Catalysed by fructokinase: FOF60_03365, FOF60_22725.
- Sucrose <=> D-Fructose. Sucrose + H2O <=> D-Fructose + D-Glucose (R00801, EC 3.2.1.20, 3.2.1.26). Catalysed by alpha-glucosidase: FOF60_23755; beta-fructofuranosidase: FOF60_03360.
- (S)-3-Methyl-2-oxopentanoic acid + Enzyme N6-(lipoyl)lysine <=> [Dihydrolipoyllysine-residue (2-methylpropanoyl)transferase] S-(2-methylbutanoyl)dihydrolipoyllysine + CO2 (R04225, EC 1.2.4.4). Catalysed by 2-oxoisovalerate dehydrogenase E1 component subunit alpha: FOF60_16735; 2-oxoisovalerate dehydrogenase E1 component subunit beta: FOF60_09445, FOF60_16730.
- Enzyme N6-(dihydrolipoyl)lysine + NAD+ <=> Enzyme N6-(lipoyl)lysine + NADH + H+ (R07618, EC 1.8.1.4). Catalysed by dihydrolipoyl dehydrogenase: lpdA.
- Sinigrin-6-phosphate + H2O <=> Allyl isothiocyanate + Sulfate + D-Glucose 6-phosphate (R13792, EC 3.2.1.86). Catalysed by 6-phospho-beta-glucosidase: ascB (FOF60_11860).

Other genes on the map:
- ppdK (FOF60_14540): pyruvate, phosphate dikinase [K01006; EC 2.7.9.1]
- plsX (FOF60_08565): phosphate acyltransferase PlsX [K03621; EC 2.3.1.274]

Modules complete in this genome:
- Lysine biosynthesis, DAP aminotransferase pathway, aspartate => lysine (M00527)
- Valine/isoleucine biosynthesis, pyruvate => valine / 2-oxobutanoate => isoleucine (M00019)
- Cysteine biosynthesis, serine => cysteine (M00021)
- Shikimate pathway, phosphoenolpyruvate + erythrose-4P => chorismate (M00022)
- Tryptophan biosynthesis, chorismate => tryptophan (M00023)
- Riboflavin biosynthesis, plants and bacteria, GTP => riboflavin/FMN/FAD (M00125)
- Histidine biosynthesis, PRPP => histidine (M00026)
- Glyoxylate cycle (M00012)
- Menaquinone biosynthesis, chorismate (+ polyprenyl-PP) => menaquinol (M00116)
- Pantothenate biosynthesis, valine/L-aspartate => pantothenate (M00119)
- Threonine biosynthesis, aspartate => homoserine => threonine (M00018)
- C5 isoprenoid biosynthesis, non-mevalonate pathway (M00096)
- Leucine biosynthesis, 2-oxoisovalerate => 2-oxoisocaproate (M00432)
